Glutathione metabolism in Lactobacillus taiwanensis
Subsystem of Lactobacillus taiwanensis strain 609q (Tjmoutinho/Lactobacillus), a genome-scale metabolic model of Lactobacillus taiwanensis. It holds 3 reactions and 3 genes.
The model file names no subsystems; reactions are grouped by the subsystem or pathway that their identifiers have in BiGG, VMH, KEGG or MetaCyc, so a group may be only a fragment of its pathway.

- H2O + Cys-Gly <=> Glycine + L-Cysteine in the cytosol. L-cysteinylglycine dipeptidase (EC 3.4.11.1, 3.4.11.2, 3.4.11.23), encoded by 508451_._5_._peg_._2000 or 508451_._5_._peg_._1687.
- L-Glutamate + Cys-Gly => H2O + GSH in the cytosol. glutathione gamma-glutamylaminopeptidase (EC 2.3.2.2, 3.4.19.13), no gene assigned.
- 2 GSH + H2S2O3 <=> H+ + Sulfite + Oxidized glutathione + H2S in the cytosol. Thiosulfate:thiol sulfurtransferase (EC 2.8.1.3), encoded by 508451_._5_._peg_._176.